One subsystem of AGORA2 Mycobacterium abscessus 47J26, a genome-scale metabolic model of Mycobacterium abscessus 47J26, version 2.01: 52 reactions and 36 genes.
Reactions are grouped by the subsystem they have in other AGORA2 strains.

1. Adenylate Kinase, EC 2.7.4.3
   AMP + ATP <-> 2 ADP  (cytoplasm)
   Genes: 1087483.3.108_17.peg
   Rhea 12976; KEGG R00127; MetaNetX MNXR95450

2. adenylate kinase (Inorganic triphosphate), EC 2.7.4.3
   AMP + triphosphate(5-) <-> ADP + Diphosphate  (cytoplasm)
   Genes: MAB47J26_RS22945
   MetaNetX MNXR480

3. Adentylate Kinase (GTP), EC 2.7.4.10, 2.7.4.4
   AMP + GTP <-> ADP + GDP  (cytoplasm)
   Genes: 1087483.3.108_17.peg
   MetaNetX MNXR95452

4. Adenylate Cyclase, EC 4.6.1.1
   ATP -> 3,5-cyclic AMP(1-) + Diphosphate  (cytoplasm)
   Genes: MAB47J26_RS13255 or MAB47J26_RS01600 or MAB47J26_RS00575 or MAB47J26_RS04790 or MAB47J26_RS01600 or MAB47J26_RS13255 or MAB47J26_RS00575 or MAB47J26_RS04790
   Rhea 15392; KEGG R00089; MetaNetX MNXR95444

5. Adenosine Kinase, EC 2.7.1.20, 2.7.1.74
   Adenosine + ATP -> ADP + AMP + H+  (cytoplasm)
   Genes: MAB47J26_RS11275
   Rhea 20827; KEGG R00185; MetaNetX MNXR95456

6. ADPribose Diphosphatase, EC 3.6.1.13
   ADPribose + H2O -> AMP + 2 H+ + alpha-D-Ribose 5-phosphate  (cytoplasm)
   Genes: MAB47J26_RS15885
   MetaNetX MNXR95480

7. Adenylosuccinate Synthase, EC 6.3.4.4
   L-aspartate + GTP + IMP -> N6-(1,2-Dicarboxyethyl)-AMP + GDP + 2 H+ + phosphate  (cytoplasm)
   Genes: 1087483.3.3242.peg
   Rhea 15756; KEGG R01135; MetaNetX MNXR95495

8. 3, 5-Bisphosphate Nucleotidase, EC 3.1.3.7, 3.1.3.97
   H2O + adenosine 3,5-bismonophosphate(4-) -> AMP + phosphate  (cytoplasm)
   Rhea 10043; KEGG R00188; MetaNetX MNXR96321

9. Cytidylate Kinase (CMP), EC 2.7.4.14, 2.7.4.25
   ATP + CMP <-> ADP + CDP  (cytoplasm)
   Genes: MAB47J26_RS15915
   Rhea 11603; KEGG R00512; MetaNetX MNXR97047

10. adenylate kinase (CTP)
   AMP + CTP <-> ADP + CDP  (cytoplasm)
   Genes: 1087483.3.108_17.peg

11. Nucleoside-Diphosphate Kinase (ATP:CDP), EC 2.7.4.6
   ATP + CDP <-> ADP + CTP  (cytoplasm)
   Genes: MAB47J26_RS12515
   Rhea 25240; KEGG R00570; MetaNetX MNXR101936

12. Ribonucleoside-Diphosphate Reductase (CDP), EC 1.17.4.1
   CDP + Reduced thioredoxin -> dCDP + H2O + Oxidized thioredoxin  (cytoplasm)
   Genes: MAB47J26_RS21180 and MAB47J26_RS21245 and MAB47J26_RS21250
   KEGG R02024; MetaNetX MNXR104064

13. adenylate kinase (dCTP)
   AMP + dCTP <-> ADP + dCDP  (cytoplasm)
   Genes: 1087483.3.108_17.peg

14. Cytidylate Kinase (dCMP), EC 2.7.4.13, 2.7.4.14, 2.7.4.25
   ATP + dCMP <-> ADP + dCDP  (cytoplasm)
   Genes: MAB47J26_RS15915
   Rhea 25097; KEGG R01665; MetaNetX MNXR97053

15. Nucleoside-Diphosphate Kinase (ATP:dCDP), EC 2.7.4.6
   ATP + dCDP <-> ADP + dCTP  (cytoplasm)
   Genes: MAB47J26_RS12515
   Rhea 27681; KEGG R02326; MetaNetX MNXR101939

16. Deoxyadenosine Deaminase, EC 3.5.4.4
   2-deoxyadenosine + H2O + H+ -> Deoxyinosine + Ammonium  (cytoplasm)
   Genes: MAB47J26_RS22415
   Rhea 28193; KEGG R02556; MetaNetX MNXR97076

17. Deoxyguanylate Kinase (dGMP:ATP), EC 2.7.4.12, 2.7.4.13, 2.7.4.8
   ATP + dGMP <-> ADP + dGDP  (cytoplasm)
   Genes: MAB47J26_RS18130
   Rhea 12700; KEGG R02090; MetaNetX MNXR97320

18. adenylate kinase (dGTP)
   AMP + dGTP <-> ADP + dGDP  (cytoplasm)
   Genes: 1087483.3.108_17.peg

19. Nucleoside-Diphosphate Kinase (ATP:dGDP), EC 2.7.4.6
   ATP + dGDP <-> ADP + dGTP  (cytoplasm)
   Genes: MAB47J26_RS12515
   Rhea 27693; KEGG R01857; MetaNetX MNXR96118

20. Deoxyuridine Phosphorylase, EC 2.4.2.1, 2.4.2.2, 2.4.2.3, 2.4.2.4
   Deoxyuridine + phosphate <-> 2-Deoxy-D-ribose 1-phosphate + uracil  (cytoplasm)
   Genes: MAB47J26_RS22365
   Rhea 22827; KEGG R02484; MetaNetX MNXR97818

21. Guanosine ribohydrolase, EC 3.2.2.1
   Guanosine + H2O -> Guanine + D-ribose  (cytoplasm)
   Genes: MAB47J26_RS22605
   MetaNetX MNXR69180

22. IMP Dehydrogenase, EC 1.1.1.205
   H2O + IMP + NAD+ -> H+ + NADH + Xanthosine 5-phosphate  (cytoplasm)
   Genes: 1087483.3.171_19.peg
   Rhea 11711; KEGG R01130; MetaNetX MNXR100830

23. GMP Synthase, EC 6.3.5.2
   ATP + L-glutamine + H2O + Xanthosine 5-phosphate -> AMP + L-glutamate + GMP + 2 H+ + Diphosphate  (cytoplasm)
   Genes: 1087483.3.1534_17.peg or 1087483.3.168_17.peg or 1087483.3.169_17.peg
   Rhea 11683; KEGG R01231; MetaNetX MNXR100384

24. Guanylate Kinase (GMP:ATP), EC 2.7.4.8
   ATP + GMP <-> ADP + GDP  (cytoplasm)
   Genes: MAB47J26_RS18130
   Rhea 20783; KEGG R00332; MetaNetX MNXR100144

25. guanylate kinase (GMPdATP), EC 2.7.4.8
   dATP + GMP <-> dADP + GDP  (cytoplasm)
   Genes: MAB47J26_RS18130
   MetaNetX MNXR69139

26. adenylate kinase (dATP)
   AMP + dATP <-> ADP + dADP  (cytoplasm)
   Genes: 1087483.3.108_17.peg

27. Nucleoside-Diphosphate Kinase (ATP:dADP), EC 2.7.4.6
   ATP + dADP <-> ADP + dATP  (cytoplasm)
   Genes: MAB47J26_RS12515
   Rhea 27677; KEGG R01137; MetaNetX MNXR101940

28. ATP:AMP Phosphotransferase Ec:2.7.4.11
   ATP + dAMP(2-) <-> ADP + dADP  (cytoplasm)
   Genes: MAB47J26_RS22945
   MetaNetX MNXR68634

29. Inosine hydrolase, EC 3.2.2.8
   H2O + Inosine -> Hypoxanthine + D-ribose  (cytoplasm)
   Genes: MAB47J26_RS22605
   MetaNetX MNXR69281

30. hypoxanthine dehydrogenase, EC 1.17.1.4
   H2O + Hypoxanthine + NAD+ -> H+ + NADH + Xanthine  (cytoplasm)
   Genes: MAB47J26_RS18790 or MAB47J26_RS18795 or MAB47J26_RS18790
   Rhea 24673; KEGG R01768; MetaNetX MNXR100747

31. Purine-Nucleoside Phosphorylase (Xanthosine), EC 2.4.2.-, 2.4.2.1
   phosphate + xanthosine <-> alpha-D-Ribose 1-phosphate + Xanthine  (cytoplasm)
   Genes: MAB47J26_RS22365
   Rhea 27641; KEGG R02297; MetaNetX MNXR103349

32. Purine-Nucleoside Phosphorylase (Adenosine), EC 2.4.2.1
   Adenosine + phosphate <-> Adenine + alpha-D-Ribose 1-phosphate  (cytoplasm)
   Genes: MAB47J26_RS22365
   Rhea 27645; KEGG R01561; MetaNetX MNXR103343

33. Nucleoside-Diphosphate Kinase (ATP:GDP), EC 2.7.4.6
   ATP + GDP <-> ADP + GTP  (cytoplasm)
   Genes: MAB47J26_RS12515
   Rhea 27689; KEGG R00330; MetaNetX MNXR96119

34. Nucleoside-Diphosphate Kinase (ATP:UDP), EC 2.7.4.6
   ATP + UDP <-> ADP + UTP  (cytoplasm)
   Genes: 1087483.3.2271_16.peg
   Rhea 25101; KEGG R00156; MetaNetX MNXR101935

35. CTP Synthase (NH3), EC 6.3.4.2
   ATP + Ammonium + UTP -> ADP + CTP + 2 H+ + phosphate  (cytoplasm)
   Genes: MAB47J26_RS15880
   Rhea 16600; KEGG R00571; MetaNetX MNXR96944

36. Uridine triphosphate:AMP phosphotransferase, EC 2.7.4.10
   AMP + UTP <-> ADP + UDP  (cytoplasm)
   Genes: 1087483.3.108_17.peg
   MetaNetX MNXR73615

37. guanosine-3,5-bis(diphosphate) 3-diphosphatase, EC 3.1.7.2
   H2O + Guanosine 3,5-bis(diphosphate) -> GDP + Diphosphate  (cytoplasm)
   Genes: MAB47J26_RS05630
   MetaNetX MNXR69771

38. Ribonucleoside-Diphosphate Reductase (ADP), EC 1.17.4.1
   ADP + Reduced thioredoxin -> dADP + H2O + Oxidized thioredoxin  (cytoplasm)
   Genes: MAB47J26_RS21180 and MAB47J26_RS21250 and MAB47J26_RS21245
   KEGG R02017; MetaNetX MNXR104060

39. Ribonucleoside-Diphosphate Reductase (GDP), EC 1.17.4.1
   GDP + Reduced thioredoxin -> dGDP + H2O + Oxidized thioredoxin  (cytoplasm)
   Genes: MAB47J26_RS21180 and MAB47J26_RS21250 and MAB47J26_RS21245
   KEGG R02019; MetaNetX MNXR104062

40. Ribonucleoside-Diphosphate Reductase (UDP), EC 1.17.4.1
   Reduced thioredoxin + UDP -> dUDP + H2O + Oxidized thioredoxin  (cytoplasm)
   Genes: MAB47J26_RS21245 and MAB47J26_RS21250 and MAB47J26_RS21180
   KEGG R02018; MetaNetX MNXR104066

41. adenylate kinase (dUTP)
   AMP + dUTP <-> ADP + dUDP  (cytoplasm)
   Genes: 1087483.3.108_17.peg

42. Nucleoside-Diphosphate Kinase (ATP:dUDP), EC 2.7.4.6
   ATP + dUDP <-> ADP + dUTP  (cytoplasm)
   Genes: MAB47J26_RS12515
   Rhea 28585; KEGG R02331; MetaNetX MNXR101938

43. Sulfate Adenylyltransferase, EC 2.7.7.4
   ATP + H+ + sulfate -> 5-adenylyl sulfate(2-) + Diphosphate  (cytoplasm)
   Genes: 1087483.3.2209_9.peg or 1087483.3.2210_10.peg or 1087483.3.2323_9.peg or 1087483.3.2324_10.peg or 1087483.3.3160_10.peg or 1087483.3.3161_9.peg
   KEGG R00529; MetaNetX MNXR104240

44. Adenylyl-Sulfate Kinase, EC 2.7.1.25
   5-adenylyl sulfate(2-) + ATP -> ADP + H+ + Phosphoadenosine phosphosulfate  (cytoplasm)
   Genes: 1087483.3.2209_9.peg or 1087483.3.3161_9.peg
   Rhea 24155; KEGG R00509; MetaNetX MNXR95159

45. Thymidylate Synthase, EC 2.1.1.45
   dUMP + 5,10-Methylenetetrahydrofolate -> 7,8-Dihydrofolate + dTMP  (cytoplasm)
   Genes: 1087483.3.811_20.peg
   KEGG R02101; MetaNetX MNXR104889

46. DTMP Kinase, EC 2.7.4.12, 2.7.4.13, 2.7.4.9
   ATP + dTMP -> ADP + dTDP  (cytoplasm)
   Genes: MAB47J26_RS22015
   Rhea 13520; KEGG R02094; MetaNetX MNXR97804

47. adenylate kinase (dTTP)
   AMP + dTTP <-> ADP + dTDP  (cytoplasm)
   Genes: 1087483.3.108_17.peg

48. Nucleoside-Diphosphate Kinase (ATP:dTDP), EC 2.7.4.6
   ATP + dTDP <-> ADP + dTTP  (cytoplasm)
   Genes: MAB47J26_RS12515
   Rhea 27685; KEGG R02093; MetaNetX MNXR101937

49. uridylate kinase (UMP), EC 2.7.4.22
   ATP + UMP -> ADP + UDP  (cytoplasm)
   Genes: 1087483.3.709_15.peg

50. Xanthosine hydrolase, EC 3.2.2.8
   H2O + xanthosine -> D-ribose + Xanthine  (cytoplasm)
   Genes: MAB47J26_RS22605
   MetaNetX MNXR70077

51. ITPcytidine 5-phosphotransferase, EC 2.7.4.14
   Cytidine + ITP(3-) -> CMP + H+ + IDP(3-)  (cytoplasm)
   Genes: MAB47J26_RS15915
   MetaNetX MNXR73711

52. Nucleoside-Diphosphate Kinase (ATP:IDP), EC 2.7.4.6
   ATP + IDP(3-) <-> ADP + ITP(3-)  (cytoplasm)
   Genes: MAB47J26_RS12515
   Rhea 30350; KEGG R00722; MetaNetX MNXR101941

Genes: 1087483.3.108_17.peg, MAB47J26_RS22945, MAB47J26_RS13255, MAB47J26_RS01600, MAB47J26_RS00575, MAB47J26_RS04790, MAB47J26_RS11275, MAB47J26_RS15885, 1087483.3.2209_9.peg, 1087483.3.3161_9.peg, 1087483.3.3242.peg, MAB47J26_RS15880, MAB47J26_RS15915, MAB47J26_RS22415, MAB47J26_RS18130, MAB47J26_RS22015, MAB47J26_RS22365, 1087483.3.1534_17.peg, 1087483.3.168_17.peg, 1087483.3.169_17.peg, MAB47J26_RS22605, MAB47J26_RS18790, MAB47J26_RS18795, 1087483.3.171_19.peg, MAB47J26_RS12515, 1087483.3.2271_16.peg, MAB47J26_RS05630, MAB47J26_RS21180, MAB47J26_RS21250, MAB47J26_RS21245, 1087483.3.2210_10.peg, 1087483.3.2323_9.peg, 1087483.3.2324_10.peg, 1087483.3.3160_10.peg, 1087483.3.811_20.peg, 1087483.3.709_15.peg

Subsystem: Nucleotide interconversion